Lysine biosynthesis in Streptococcus sp. FDAARGOS_520
Subsystem of 2420308.3 (emmamglass/PATHGENN), a genome-scale metabolic model of Streptococcus sp. FDAARGOS_520. It holds 8 reactions and 9 genes.
The model file names no subsystems; reactions are grouped by the subsystem or pathway that their identifiers have in BiGG, VMH, KEGG or MetaCyc, so a group may be only a fragment of its pathway.
The model names genes by KEGG entries, such as sag:SAG1640. These are probably homologs, not this organism's own genes.

reaction | equation | compartment | EC | gene rule | PMID
N-Succinyl-LL-2,6-diaminoheptanedioate amidohydrolase | N-Succinyl-L-2,6-diaminopimelate + H2O ⇌ Succinate + LL-2,6-Diaminopimelate | cytosol | 3.5.1.18 | sag:SAG1640 or stl:stu1127 | -
N6-Acetyl-LL-2,6-diaminoheptanedioate amidohydrolase | N-acetyl-LL-2,6-diaminopimelate + H2O ⇌ LL-2,6-Diaminopimelate + Acetate | cytosol | 3.5.1.47 | - | -
LL-2,6-Diaminoheptanedioate 2-epimerase | LL-2,6-Diaminopimelate ⇌ meso-2,6-Diaminopimelate | cytosol | 5.1.1.7 | - | -
Udp-N-Acetylmuramoyl-L-Alanyl-D-Glutamate:(L)-Meso-2,6-Diaminoheptanedioate Gamma-Ligase (Adp-Forming) | meso-2,6-Diaminopimelate + ATP + UDP-N-acetylmuramoyl-L-alanyl-D-glutamate → UDP-N-acetylmuramoyl-L-alanyl-D-gamma-glutamyl-meso-2-6-diaminopimelate + ADP + Phosphate + H+ | cytosol | 6.3.2.13 | - | -
UDP-N-acetylmuramoyl-L-alanyl-D-glutamyl-meso-2,6-diaminopimeloyl-D-alanyl-D-alanine synthetase | UDP-N-acetylmuramoyl-L-alanyl-D-gamma-glutamyl-meso-2-6-diaminopimelate + ATP + Ala-Ala ⇌ ADP + Phosphate + H+ + UDP-N-acetylmuramoyl-L-alanyl-D-glutamyl-6-carboxy-L-lysyl-D-alanyl- D-alanine | cytosol | 6.3.2.10, 6.3.2.15 | halk:CUU95_12670 or slac:SKTS_14590 or sag:SAG0768 or hmo:HM1_1592 | -
2-Aminoadipic Aminotransferase | L-2-Aminoadipate + 2-Oxoglutarate ⇌ 2-Oxoadipate + L-Glutamate | cytosol | 2.6.1.39 | cthd:CDO33_18285 or cbv:U729_3043 | -
Acetyl-L,L-diaminopimelate aminotransferase | N-acetyl-LL-2,6-diaminopimelate + 2-Oxoglutarate ⇌ L-2-Acetamido-6-oxopimelate + L-Glutamate | cytosol | 2.6.1.- | sag:SAG0019 | -
Acetyl-CoA:L-2,3,4,5-tetrahydrodipicolinate N2-acetyltransferase | tetrahydrodipicolinate + H2O + Acetyl-CoA ⇌ L-2-Acetamido-6-oxopimelate + CoA | cytosol | 2.3.1.89 | - | -